Pathway: Nitrogen cycle - Micromonospora sp. L5
KEGG pathway mil01310
Organism: Micromonospora sp. L5 (Prokaryotes > Bacteria > Actinomycetota > Micromonospora)
Derived from the reference map by orthology, which does not show that the pathway is active here.
Class: Pathway map

This map is essentially the same as map00910 Nitrogen metabolism, but an emphasis here is how chemical compounds are transformed as a biogeochemical cycle and how different microorganisms are involved in specific transformation processes represented by KEGG module M numbers. They include: nitrogen fixation of converting atmospheric nitrogen to ammonia by diazotrophs, such as Rhizobium and Klebsiella, nitrification or oxidation of ammonia to nitrite and nitrate by denitrifying bacteria, such as Nitrosospira, denitrification or reduction of nitrate ultimately to molecular nitrogen by denitrifying bacteria, such as Pseudomonas, dissimilatory nitrate reduction from nitrate to ammonia by many bacteria including Enterobacteria, and annamox or anaerobic ammonium oxidation for conversion of nitrite and ammonium ion directly to molecular nitrogen by certain Planctomycetota. In the nitrogen cycle, eukaryotes are involved only in the energy-consuming assimilatory nitrate reduction. More details of organism groups responsible for each transformation step can be viewed from Taxonomy mapping.

Dissimilatory nitrate reduction, nitrate => ammonia (module M00530, complete in this genome):
Step 1: Nitrate => Nitrite. Nitrite + Acceptor + H2O <=> Nitrate + Reduced acceptor (R00798, EC 1.7.99.-). Catalysed by assimilatory nitrate reductase electron transfer subunit: ML5_0560; nitrate reductase / nitrite oxidoreductase, alpha subunit: ML5_4459; nitrate reductase / nitrite oxidoreductase, beta subunit: ML5_4458; assimilatory nitrate reductase catalytic subunit: ML5_0559; nitrate reductase gamma subunit: ML5_4456. Alternatively: Nitrate + Hydroquinone <=> Nitrite + Quinone + H2O (R09497, EC 1.7.5.1). Catalysed by nitrate reductase / nitrite oxidoreductase, alpha subunit: ML5_4459; nitrate reductase / nitrite oxidoreductase, beta subunit: ML5_4458; nitrate reductase gamma subunit: ML5_4456.
Step 2: Nitrite => Ammonia. Ammonia + 3 NAD+ + 2 H2O <=> Nitrite + 3 NADH + 3 H+ (R00787, EC 1.7.1.15). Catalysed by nitrite reductase (NADH) large subunit: ML5_0561; nitrite reductase (NADH) small subunit: ML5_0562.

Denitrification, nitrate => nitrogen (module M00529, partly present):
Step 1: Nitrate => Nitrite. Reaction R00798 (ML5_0560, ML5_4459, ML5_4458, ML5_0559, ML5_4456), as in step 1 of module M00530.
Step 2: Nitrite => Nitric oxide. Nitric oxide + H2O + Ferricytochrome c <=> Nitrite + Ferrocytochrome c + H+ (R00783, EC 1.7.2.1). Catalysed by nitrite reductase (NO-forming): ML5_4465. Alternatively: Nitric oxide + H2O + Oxidized azurin <=> Nitrite + Reduced azurin + H+ (R00785, EC 1.7.2.1). Catalysed by nitrite reductase (NO-forming): ML5_4465.
Step 3: Nitric oxide => Nitrous oxide. Reaction R00294. No gene is listed for this step.
Step 4: Nitrous oxide => Nitrogen. Reaction R02804. No gene is listed for this step.

Modules complete in this genome:
- Dissimilatory nitrate reduction, nitrate => ammonia (M00530)
